One subsystem of Thioalkalivibrio_SEED_model (Leosair/MetNet), a genome-scale metabolic model of an organism or community that the file does not name: 3 reactions and 8 genes.
The model file names no subsystems; reactions are grouped by the subsystem or pathway that their identifiers have in BiGG, VMH, KEGG or MetaCyc, so a group may be only a fragment of its pathway.

1. Glycerol:NAD+ oxidoreductase, EC 1.1.1.-, 1.1.1.1, 1.1.1.21
   NAD + Glycerol <-> NADH + H+ + D-Glyceraldehyde  (cytosol_0)
   Genes: fig.6666666.1085916.peg.2626 or fig.6666666.1085916.peg.854 or fig.6666666.1085916.peg.1769

2. D-Glyceraldehyde:NAD+ oxidoreductase, EC 1.2.1.3
   H2O + NAD + D-Glyceraldehyde -> NADH + 2 H+ + Glycerate  (cytosol_0)
   Genes: fig.6666666.1085916.peg.1768 or fig.6666666.1085916.peg.553 or fig.6666666.1085916.peg.1866

3. ATP:glycerone phosphotransferase, EC 2.7.1.29
   ATP + Glycerone <-> ADP + H+ + Glycerone-phosphate  (cytosol_0)
   Genes: fig.6666666.1085916.peg.1659 or fig.6666666.1085916.peg.3092

Subsystem: Glycerolipid metabolism